One subsystem of bin13.mdl (vicru93/Community-scale-metabolic-modelling-in-AD), a genome-scale metabolic model of an organism or community that the file does not name: 10 reactions and 19 genes.
The model file names no subsystems; reactions are grouped by the subsystem or pathway that their identifiers have in BiGG, VMH, KEGG or MetaCyc, so a group may be only a fragment of its pathway.

- ATP + Oxaloacetate → ADP + CO2 + Phosphoenolpyruvate in the cytosol. ATP:oxaloacetate carboxy-lyase (transphosphorylating;phosphoenolpyruvate-forming) (EC 4.1.1.49), encoded by bin13_SPAdes_re-assembly_contigs.fa_assembly.RAST.CDS.1931_mRNA and bin13_SPAdes_re-assembly_contigs.fa_assembly.RAST.CDS.1931.
- 2-Phospho-D-glycerate ⇌ H2O + Phosphoenolpyruvate in the cytosol. 2-phospho-D-glycerate hydro-lyase (phosphoenolpyruvate-forming) (EC 4.2.1.11), encoded by bin13_SPAdes_re-assembly_contigs.fa_assembly.RAST.CDS.1273 and bin13_SPAdes_re-assembly_contigs.fa_assembly.RAST.CDS.1273_mRNA.
- NAD + Phosphate + Glyceraldehyde3-phosphate ⇌ NADH + H+ + 1,3-Bisphospho-D-glycerate in the cytosol. D-Glyceraldehyde-3-phosphate:NAD+ oxidoreductase(phosphorylating) (EC 1.2.1.12, 1.2.1.59), encoded by bin13_SPAdes_re-assembly_contigs.fa_assembly.RAST.CDS.2127_mRNA and bin13_SPAdes_re-assembly_contigs.fa_assembly.RAST.CDS.2127.
- ATP + 3-Phosphoglycerate ⇌ ADP + 1,3-Bisphospho-D-glycerate in the cytosol. ATP:3-phospho-D-glycerate 1-phosphotransferase (EC 2.7.2.3), encoded by bin13_SPAdes_re-assembly_contigs.fa_assembly.RAST.CDS.705_mRNA and bin13_SPAdes_re-assembly_contigs.fa_assembly.RAST.CDS.705.
- ADPglucose + glycogen(n-1) ⇌ ADP + Glycogen in the cytosol. glycogen synthase (ADPGlc) (EC 2.4.1.21), encoded by bin13_SPAdes_re-assembly_contigs.fa_assembly.RAST.CDS.1680 and bin13_SPAdes_re-assembly_contigs.fa_assembly.RAST.CDS.1680_mRNA.
- 2-Phospho-D-glycerate ⇌ 3-Phosphoglycerate in the cytosol. 2-Phospho-D-glycerate 2,3-phosphomutase (EC 5.4.2.11, 5.4.2.1, 5.4.2.12), encoded by bin13_SPAdes_re-assembly_contigs.fa_assembly.RAST.CDS.706 and bin13_SPAdes_re-assembly_contigs.fa_assembly.RAST.CDS.706_mRNA.
- D-glucose-6-phosphate ⇌ D-fructose-6-phosphate in the cytosol. D-glucose-6-phosphate aldose-ketose-isomerase (EC 5.3.1.9), encoded by bin13_SPAdes_re-assembly_contigs.fa_assembly.RAST.CDS.1199 and bin13_SPAdes_re-assembly_contigs.fa_assembly.RAST.CDS.1199_mRNA.
- D-Glucose ⇌ beta-D-Glucose in the cytosol. D-glucose 1-epimerase (EC 5.1.3.3), encoded by bin13_SPAdes_re-assembly_contigs.fa_assembly.RAST.CDS.762 and bin13_SPAdes_re-assembly_contigs.fa_assembly.RAST.CDS.762_mRNA.
- CoA + Pyruvate + 2 Oxidizedferredoxin → CO2 + Acetyl-CoA + H+ + 2 Reducedferredoxin in the cytosol. pyruvate:ferredoxin 2-oxidoreductase (CoA-acetylating) (EC 1.2.7.-, 1.2.7.1), encoded by bin13_SPAdes_re-assembly_contigs.fa_assembly.RAST.CDS.1314 or bin13_SPAdes_re-assembly_contigs.fa_assembly.RAST.CDS.1315 or bin13_SPAdes_re-assembly_contigs.fa_assembly.RAST.CDS.1316.
- Pyruvate + TPP + H+ → 2-Hydroxyethyl-ThPP + CO2 in the cytosol. pyruvate:thiamin diphosphate acetaldehydetransferase (decarboxylating) (EC 4.1.1.1, 1.2.4.1, 2.2.1.6), no gene assigned.

Subsystem: Glycolysis / Gluconeogenesis